Glycerophospholipid metabolism in an organism or community that the file does not name
Subsystem of E. coli iJR904 (bioasp/meneco-pp), a genome-scale metabolic model of an organism or community that the file does not name. It holds 167 reactions.
The model file names no subsystems; reactions are grouped by the subsystem or pathway that their identifiers have in BiGG, VMH, KEGG or MetaCyc, so a group may be only a fragment of its pathway.

1. 2-acyl-glycerophospho-ethanolamine acyltransferase (n-C14:1)
   2-Acyl-sn-glycero-3-phosphoethanolamine (n-C14:1) + ATP C10H12N5O13P3 + Tetradecenoate (n-C14:1) → Diphosphate + AMP C10H12N5O7P + Phosphatidylethanolamine (ditetradec-7-enoyl, n-C14:1)  (cytosol)

2. 2-acyl-glycerophospho-glycerol acyltransferase (n-C14:1)
   2-Acyl-sn-glycero-3-phosphoglycerol (n-C14:1) + ATP C10H12N5O13P3 + Tetradecenoate (n-C14:1) → Diphosphate + AMP C10H12N5O7P + Phosphatidylglycerol (ditetradec-7-enoyl, n-C14:1)  (cytosol)

3. Lysophospholipase L2 (acyltransferase, 2-acyl-glycerophosphoethanolamine, n-C14:1)
   2-Acyl-sn-glycero-3-phosphoethanolamine (n-C14:1) + Phosphatidylglycerol (ditetradec-7-enoyl, n-C14:1) → Sn-Glycero-3-phosphoethanolamine + Acyl phosphatidylglycerol (n-C14:1)  (cytosol)

4. Glycerophosphodiester phosphodiesterase (Glycerophosphoethanolamine), EC 3.1.4.2, 3.1.4.46
   Sn-Glycero-3-phosphoethanolamine + H2O → H+ + Glycerol 3-phosphate + Ethanolamine  (cytosol)

5. Glycerol-3-phosphate acyltransferase (C14:1), EC 2.3.1.15
   Glycerol 3-phosphate + Cis-tetradec-7-enoyl-[acyl-carrier protein] (n-C14:1) → ACP + 1-tetradec-7-enoyl-sn-glycerol 3-phosphate  (cytosol)

6. 1-tetradec-7-enoyl-sn-glycerol 3-phosphate O-acyltransferase (n-C14:1), EC 2.3.1.51
   1-tetradec-7-enoyl-sn-glycerol 3-phosphate + Cis-tetradec-7-enoyl-[acyl-carrier protein] (n-C14:1) → 1,2-ditetradec-7-enoyl-sn-glycerol 3-phosphate + ACP  (cytosol)

7. CDP-diacylglycerol synthetase (n-C14:1), EC 2.7.7.41
   CTP C9H12N3O14P3 + H+ + 1,2-ditetradec-7-enoyl-sn-glycerol 3-phosphate → CDP-1,2-ditetradec-7-enoylglycerol + Diphosphate  (cytosol)

8. Phosphatidylserine syntase (n-C14:1)
   CDP-1,2-ditetradec-7-enoylglycerol + ser-L → H+ + Phosphatidylserine (ditetradec-7-enoyl, n-C14:1) + CMP C9H12N3O8P  (cytosol)

9. Phosphatidylserine decarboxylase (n-C14:1)
   H+ + Phosphatidylserine (ditetradec-7-enoyl, n-C14:1) → CO2 + Phosphatidylethanolamine (ditetradec-7-enoyl, n-C14:1)  (cytosol)

10. Phosphatidate phosphatase (n-C14:1)
   H2O + 1,2-ditetradec-7-enoyl-sn-glycerol 3-phosphate → 1,2-Diacyl-sn-glycerol (ditetradec-7-enoyl, n-C14:1) + Phosphate  (cytosol)

11. Diacylglycerol kinase (n-C14:1)
   1,2-Diacyl-sn-glycerol (ditetradec-7-enoyl, n-C14:1) + ATP C10H12N5O13P3 → ADP C10H12N5O10P2 + H+ + 1,2-ditetradec-7-enoyl-sn-glycerol 3-phosphate  (cytosol)

12. Glycerol-3-phosphate acyltransferase (C16:0), EC 2.3.1.15
   Glycerol 3-phosphate + Palmitoyl-ACP (n-C16:0ACP) → ACP + 1-hexadecanoyl-sn-glycerol 3-phosphate  (cytosol)

13. 1-hexadecanoyl-sn-glycerol 3-phosphate O-acyltransferase (n-C16:0), EC 2.3.1.51
   1-hexadecanoyl-sn-glycerol 3-phosphate + Palmitoyl-ACP (n-C16:0ACP) → ACP + 1,2-dihexadecanoyl-sn-glycerol 3-phosphate  (cytosol)

14. CDP-diacylglycerol synthetase (n-C16:0), EC 2.7.7.41
   CTP C9H12N3O14P3 + H+ + 1,2-dihexadecanoyl-sn-glycerol 3-phosphate → CDP-1,2-dihexadecanoylglycerol + Diphosphate  (cytosol)

15. CDP-Diacylglycerol pyrophostatase (n-C16:0), EC 3.6.1.26
   CDP-1,2-dihexadecanoylglycerol + H2O → 2 H+ + CMP C9H12N3O8P + 1,2-dihexadecanoyl-sn-glycerol 3-phosphate  (cytosol)

16. Phosphatidate phosphatase (n-C16:0), EC 3.1.3.4
   H2O + 1,2-dihexadecanoyl-sn-glycerol 3-phosphate → Phosphate + 1,2-Diacyl-sn-glycerol (dihexadecanoyl, n-C16:0)  (cytosol)

17. Diacylglycerol kinase (n-C16:0), EC 2.7.1.107
   1,2-Diacyl-sn-glycerol (dihexadecanoyl, n-C16:0) + ATP C10H12N5O13P3 → ADP C10H12N5O10P2 + H+ + 1,2-dihexadecanoyl-sn-glycerol 3-phosphate  (cytosol)

18. Phosphatidylglycerol synthase (n-C16:0), EC 2.7.8.5
   CDP-1,2-dihexadecanoylglycerol + Glycerol 3-phosphate → H+ + Phosphatidylglycerophosphate (dihexadecanoyl, n-C16:0) + CMP C9H12N3O8P  (cytosol)

19. Phosphatidylglycerol phosphate phosphatase (n-C16:0), EC 3.1.3.27
   H2O + Phosphatidylglycerophosphate (dihexadecanoyl, n-C16:0) → Phosphatidylglycerol (dihexadecanoyl, n-C16:0) + Phosphate  (cytosol)

20. Lysophospholipase L2 (acyltransferase, 2-acyl-glycerophosphoethanolamine, n-C16:0)
   2-Acyl-sn-glycero-3-phosphoethanolamine (n-C16:0) + Phosphatidylglycerol (dihexadecanoyl, n-C16:0) → Sn-Glycero-3-phosphoethanolamine + Acyl phosphatidylglycerol (n-C16:0)  (cytosol)

21. Lysophospholipase L2 (acyltransferase, 2-acyl-glycerophosphoglycerol, n-C16:0)
   2-Acyl-sn-glycero-3-phosphoglycerol (n-C16:0) + Phosphatidylglycerol (dihexadecanoyl, n-C16:0) → Glycerophosphoglycerol + Acyl phosphatidylglycerol (n-C16:0)  (cytosol)

22. Glycerophosphodiester phosphodiesterase (Glycerophosphoglycerol), EC 3.1.4.46
   Glycerophosphoglycerol + H2O → H+ + Glycerol 3-phosphate + Glycerol  (cytosol)

23. Glycerol-3-phosphate acyltransferase (C16:1), EC 2.3.1.15
   Glycerol 3-phosphate + Cis-hexadec-9-enoyl-[acyl-carrier protein] (n-C16:1) → 1-hexadec-9-enoyl-sn-glycerol 3-phosphate + ACP  (cytosol)

24. 1-hexadec-7-enoyl-sn-glycerol 3-phosphate O-acyltransferase (n-C16:1), EC 2.3.1.51
   1-hexadec-9-enoyl-sn-glycerol 3-phosphate + Cis-hexadec-9-enoyl-[acyl-carrier protein] (n-C16:1) → ACP + 1,2-dihexadec-9-enoyl-sn-glycerol 3-phosphate  (cytosol)

25. CDP-diacylglycerol synthetase (n-C16:1), EC 2.7.7.41
   CTP C9H12N3O14P3 + H+ + 1,2-dihexadec-9-enoyl-sn-glycerol 3-phosphate → CDP-1,2-dihexadec-9-enoylglycerol + Diphosphate  (cytosol)

26. CDP-Diacylglycerol pyrophostatase (n-C16:1), EC 3.6.1.26
   CDP-1,2-dihexadec-9-enoylglycerol + H2O → 2 H+ + 1,2-dihexadec-9-enoyl-sn-glycerol 3-phosphate + CMP C9H12N3O8P  (cytosol)

27. Phosphatidate phosphatase (n-C16:1)
   H2O + 1,2-dihexadec-9-enoyl-sn-glycerol 3-phosphate → 1,2-Diacyl-sn-glycerol (dihexadec-9-enoyl, n-C16:1) + Phosphate  (cytosol)

28. Phosphatidylglycerol synthase (n-C16:1), EC 2.7.8.5
   CDP-1,2-dihexadec-9-enoylglycerol + Glycerol 3-phosphate → H+ + Phosphatidylglycerophosphate (dihexadec-9-enoyl, n-C16:1) + CMP C9H12N3O8P  (cytosol)

29. Phosphatidylserine syntase (n-C16:1), EC 2.7.8.8
   CDP-1,2-dihexadec-9-enoylglycerol + ser-L → H+ + Phosphatidylserine (dihexadec-9-enoyl, n-C16:1) + CMP C9H12N3O8P  (cytosol)

30. Phosphatidylserine decarboxylase (n-C16:1), EC 4.1.1.65
   H+ + Phosphatidylserine (dihexadec-9-enoyl, n-C16:1) → CO2 + Phosphatidylethanolamine (dihexadec-9enoyl, n-C16:1)  (cytosol)

31. Cyclopropane fatty acid synthase (Phosphatidylethanolamine, n-C16:0), EC 2.1.1.79
   2 S-Adenosyl-L-methionine + Phosphatidylethanolamine (dihexadec-9enoyl, n-C16:1) → 2 H+ + Cyclopropane phosphatidylethanolamine (dihexadec-9,10-cyclo-anoyl, n-C16:0 cyclo) + 2 S-Adenosyl-L-homocysteine  (cytosol)

32. Phosphatidylglycerol synthase (n-C12:0), EC 2.7.8.5
   CDP-1,2-didodecanoylglycerol + Glycerol 3-phosphate → H+ + CMP C9H12N3O8P + Phosphatidylglycerophosphate (didodecanoyl, n-C12:0)  (cytosol)

33. Phosphatidylglycerol synthase (n-C14:0)
   CDP-1,2-ditetradecanoylglycerol + Glycerol 3-phosphate → H+ + Phosphatidylglycerophosphate (ditetradecanoyl, n-C14:0) + CMP C9H12N3O8P  (cytosol)

34. Phosphatidylglycerol phosphate phosphatase (n-C14:0)
   H2O + Phosphatidylglycerophosphate (ditetradecanoyl, n-C14:0) → Phosphate + Phosphatidylglycerol (ditetradecanoyl, n-C14:0)  (cytosol)

35. Lysophospholipase L2 (acyltransferase, 2-acyl-glycerophosphoethanolamine, n-C14:0)
   2-Acyl-sn-glycero-3-phosphoethanolamine (n-C14:0) + Phosphatidylglycerol (ditetradecanoyl, n-C14:0) → Sn-Glycero-3-phosphoethanolamine + Acyl phosphatidylglycerol (n-C14:0)  (cytosol)

36. Lysophospholipase L2 (acyltransferase, 2-acyl-glycerophosphoglycerol, n-C14:0)
   2-Acyl-sn-glycero-3-phosphoglycerol (n-C14:0) + Phosphatidylglycerol (ditetradecanoyl, n-C14:0) → Glycerophosphoglycerol + Acyl phosphatidylglycerol (n-C14:0)  (cytosol)

37. Phosphatidylglycerol synthase (n-C18:1), EC 2.7.8.5
   CDP-1,2-dioctadec-11-enoylglycerol + Glycerol 3-phosphate → H+ + CMP C9H12N3O8P + Phosphatidylglycerophosphate (dioctadec-11-enoyl, n-C18:1)  (cytosol)

38. Phosphatidylserine syntase (n-C16:0), EC 2.7.8.8
   CDP-1,2-dihexadecanoylglycerol + ser-L → Phosphatidylserine (dihexadecanoyl, n-C16:0) + H+ + CMP C9H12N3O8P  (cytosol)

39. Phosphatidylserine decarboxylase (n-C16:0), EC 4.1.1.65
   H+ + Phosphatidylserine (dihexadecanoyl, n-C16:0) → CO2 + Phosphatidylethanolamine (dihexadecanoyl, n-C16:0)  (cytosol)

40. 1-tetradecanoyl-sn-glycerol 3-phosphate O-acyltransferase (n-C12:0), EC 2.3.1.51
   1-dodecanoyl-sn-glycerol 3-phosphate + Dodecanoyl-ACP (n-C12:0ACP) → ACP + 1,2-didodecanoyl-sn-glycerol 3-phosphate  (cytosol)

41. CDP-diacylglycerol synthetase (n-C12:0), EC 2.7.7.41
   CTP C9H12N3O14P3 + H+ + 1,2-didodecanoyl-sn-glycerol 3-phosphate → CDP-1,2-didodecanoylglycerol + Diphosphate  (cytosol)

42. CDP-Diacylglycerol pyrophostatase (n-C12:0), EC 3.6.1.26
   CDP-1,2-didodecanoylglycerol + H2O → 2 H+ + 1,2-didodecanoyl-sn-glycerol 3-phosphate + CMP C9H12N3O8P  (cytosol)

43. Phosphatidylserine syntase (n-C12:0), EC 2.7.8.8
   CDP-1,2-didodecanoylglycerol + ser-L → H+ + Phosphatidylserine (didodecanoyl, n-C12:0) + CMP C9H12N3O8P  (cytosol)

44. Phosphatidylserine decarboxylase (n-C12:0), EC 4.1.1.65
   H+ + Phosphatidylserine (didodecanoyl, n-C12:0) → CO2 + Phosphatidylethanolamine (didodecanoyl, n-C12:0)  (cytosol)

45. 1-octadec-7-enoyl-sn-glycerol 3-phosphate O-acyltransferase (n-C18:1), EC 2.3.1.51
   1-octadec-11-enoyl-sn-glycerol 3-phosphate + Cis-octadec-11-enoyl-[acyl-carrier protein] (n-C18:1) → 1,2-dioctadec-11-enoyl-sn-glycerol 3-phosphate + ACP  (cytosol)

46. Phosphatidate phosphatase (n-C18:1)
   H2O + 1,2-dioctadec-11-enoyl-sn-glycerol 3-phosphate → 1,2-Diacyl-sn-glycerol (dioctadec-11-enoyl, n-C18:1) + Phosphate  (cytosol)

47. Apolipoprotein N-acyltransferase (phosphatidylethanolamine, periplasm)
   Applipoprotein + Phosphatidylethanolamine (dihexadecanoyl, n-C16:0) → 2-Acyl-sn-glycero-3-phosphoethanolamine (n-C16:0) + Lipoprotein  (periplasm)

48. Aldose reductase (acetol)
   Acetol cytosol + H+ + NADH → NAD+ + (R)-Propane-1,2-diol  (cytosol)

49. CDP-Diacylglycerol pyrophostatase (n-C18:0), EC 3.6.1.26
   CDP-1,2-dioctadecanoylglycerol + H2O → 2 H+ + CMP C9H12N3O8P + 1,2-dioctadecanoyl-sn-glycerol 3-phosphate  (cytosol)

50. Cardiolipin hydrolase (periplasm, n-C14:0)
   Cardiolipin (tetratetradecanoyl, n-C14:0) + H2O → Phosphatidylglycerol (ditetradecanoyl, n-C14:0) + 1,2-ditetradecanoyl-sn-glycerol 3-phosphate + H+  (periplasm)

51. Phosphatidate phosphatase (periplasmic, n-C14:0)
   H2O + 1,2-ditetradecanoyl-sn-glycerol 3-phosphate → 1,2-Diacyl-sn-glycerol (ditetradecanoyl, n-C14:0) + Phosphate  (periplasm)

52. Phospholipase A2 (phosphatidate, n-C14:0) (periplasm), EC 3.1.1.4
   H2O + 1,2-ditetradecanoyl-sn-glycerol 3-phosphate → Tetradecanoate (n-C14:0) + 1-tetradecanoyl-sn-glycerol 3-phosphate + H+  (periplasm)

53. Lysophospholipase L1 (2-acylglycerophosphotidate, n-C14:0) (periplasm), EC 3.1.1.5
   1-tetradecanoyl-sn-glycerol 3-phosphate + H2O → Tetradecanoate (n-C14:0) + Glycerol 3-phosphate + H+  (periplasm)

54. Phospholipase A1 (phosphatidylglycerol, n-C14:0) (periplasm)
   H2O + Phosphatidylglycerol (ditetradecanoyl, n-C14:0) → 2-Acyl-sn-glycero-3-phosphoglycerol (n-C14:0) + Tetradecanoate (n-C14:0) + H+  (periplasm)

55. Phospholipase A2 (phosphatidylglycerol, n-C14:0) (periplasm)
   H2O + Phosphatidylglycerol (ditetradecanoyl, n-C14:0) → Tetradecanoate (n-C14:0) + H+ + 1-Acyl-sn-glycero-3-phosphoglycerol (n-C14:0)  (periplasm)

56. Lysophospholipase L1 (2-acylglycerophosphoglycerol, n-C14:0) (periplasm)
   1-Acyl-sn-glycero-3-phosphoglycerol (n-C14:0) + H2O → Tetradecanoate (n-C14:0) + H+ + Glycerophosphoglycerol  (periplasm)

57. Cardiolipin hydrolase (periplasm, n-C16:0)
   Cardiolipin (tetrahexadecanoyl, n-C16:0) + H2O → Phosphatidylglycerol (dihexadecanoyl, n-C16:0) + 1,2-dihexadecanoyl-sn-glycerol 3-phosphate + H+  (periplasm)

58. Phosphatidate phosphatase (periplasmic, n-C16:0), EC 3.1.3.4
   H2O + 1,2-dihexadecanoyl-sn-glycerol 3-phosphate → Phosphate + 1,2-Diacyl-sn-glycerol (dihexadecanoyl, n-C16:0)  (periplasm)

59. Phospholipase A1 (phosphatidate, n-C16:0) (periplasm), EC 3.1.1.32
   H2O + 1,2-dihexadecanoyl-sn-glycerol 3-phosphate → 2-hexadecanoyl-sn-glycerol 3-phosphate + Hexadecanoate (n-C16:0)  (periplasm)

60. Phospholipase A2 (phosphatidate, n-C16:0) (periplasm), EC 3.1.1.4
   H2O + 1,2-dihexadecanoyl-sn-glycerol 3-phosphate → 1-hexadecanoyl-sn-glycerol 3-phosphate + Hexadecanoate (n-C16:0) + H+  (periplasm)

61. Lysophospholipase L1 (2-acylglycerophosphotidate, n-C16:0) (periplasm), EC 3.1.1.5
   1-hexadecanoyl-sn-glycerol 3-phosphate + H2O → Hexadecanoate (n-C16:0) + Glycerol 3-phosphate + H+  (periplasm)

62. Phospholipase A1 (phosphatidylglycerol, n-C16:0) (periplasm)
   H2O + Phosphatidylglycerol (dihexadecanoyl, n-C16:0) → Hexadecanoate (n-C16:0) + 2-Acyl-sn-glycero-3-phosphoglycerol (n-C16:0) + H+  (periplasm)

63. Phospholipase A2 (phosphatidylglycerol, n-C16:0) (periplasm)
   H2O + Phosphatidylglycerol (dihexadecanoyl, n-C16:0) → Hexadecanoate (n-C16:0) + 1-Acyl-sn-glycero-3-phosphoglycerol (n-C16:0) + H+  (periplasm)

64. Lysophospholipase L1 (2-acylglycerophosphoglycerol, n-C16:0) (periplasm)
   1-Acyl-sn-glycero-3-phosphoglycerol (n-C16:0) + H2O → Hexadecanoate (n-C16:0) + H+ + Glycerophosphoglycerol  (periplasm)

65. Cardiolipin hydrolase (periplasm, n-C18:1)
   Cardiolipin (tetraoctadec-11-enoyl, n-C18:1) + H2O → Phosphatidylglycerol (dioctadec-11-enoyl, n-C18:1) + 1,2-dioctadec-11-enoyl-sn-glycerol 3-phosphate + H+  (periplasm)

66. Phosphatidate phosphatase (periplasmic, n-C18:1)
   H2O + 1,2-dioctadec-11-enoyl-sn-glycerol 3-phosphate → Phosphate + 1,2-Diacyl-sn-glycerol (dioctadec-11-enoyl, n-C18:1)  (periplasm)

67. Phospholipase A1 (phosphatidate, n-C18:1) (periplasm)
   H2O + 1,2-dioctadec-11-enoyl-sn-glycerol 3-phosphate → Octadecenoate (n-C18:1) + 2-octadec-11-enoyl-sn-glycerol 3-phosphate  (periplasm)

68. Phospholipase A2 (phosphatidate, n-C18:1) (periplasm)
   H2O + 1,2-dioctadec-11-enoyl-sn-glycerol 3-phosphate → Octadecenoate (n-C18:1) + 1-octadec-11-enoyl-sn-glycerol 3-phosphate + H+  (periplasm)

69. Phospholipase A1 (phosphatidylglycerol, n-C18:1) (periplasm)
   H2O + Phosphatidylglycerol (dioctadec-11-enoyl, n-C18:1) → Octadecenoate (n-C18:1) + H+ + 2-Acyl-sn-glycero-3-phosphoglycerol (n-C18:1)  (periplasm)

70. Phospholipase A2 (phosphatidylglycerol, n-C18:1) (periplasm)
   H2O + Phosphatidylglycerol (dioctadec-11-enoyl, n-C18:1) → Octadecenoate (n-C18:1) + H+ + 1-Acyl-sn-glycero-3-phosphoglycerol (n-C18:1)  (periplasm)

71. Lysophospholipase L1 (2-acylglycerophosphoglycerol, n-C18:1) (periplasm)
   1-Acyl-sn-glycero-3-phosphoglycerol (n-C18:1) + H2O → Octadecenoate (n-C18:1) + H+ + Glycerophosphoglycerol  (periplasm)

72. Diacylglycerol kinase (n-C12:0)
   1,2-Diacyl-sn-glycerol (didodecanoyl, n-C12:0) + ATP C10H12N5O13P3 → ADP C10H12N5O10P2 + H+ + 1,2-didodecanoyl-sn-glycerol 3-phosphate  (cytosol)

73. Glycerophosphodiester phosphodiesterase (Glycerophosphoserine), EC 3.1.4.46
   Glycerophosphoserine + H2O → H+ + ser-L + Glycerol 3-phosphate  (cytosol)

74. Phosphatidylserine syntase (n-C14:0)
   CDP-1,2-ditetradecanoylglycerol + ser-L → H+ + Phosphatidylserine (ditetradecanoyl, n-C14:0) + CMP C9H12N3O8P  (cytosol)

75. Phosphatidylserine decarboxylase (n-C14:0)
   H+ + Phosphatidylserine (ditetradecanoyl, n-C14:0) → CO2 + Phosphatidylethanolamine (ditetradecanoyl, n-C14:0)  (cytosol)

76. Phosphatidylserine syntase (n-C18:0), EC 2.7.8.8
   CDP-1,2-dioctadecanoylglycerol + ser-L → H+ + Phosphatidylserine (dioctadecanoyl, n-C18:0) + CMP C9H12N3O8P  (cytosol)

77. Phosphatidylserine decarboxylase (n-C18:0), EC 4.1.1.65
   H+ + Phosphatidylserine (dioctadecanoyl, n-C18:0) → CO2 + Phosphatidylethanolamine (dioctadecanoyl, n-C18:0)  (cytosol)

78. Phosphatidylserine syntase (n-C18:1), EC 2.7.8.8
   CDP-1,2-dioctadec-11-enoylglycerol + ser-L → H+ + Phosphatidylserine (dioctadec-11-enoyl, n-C18:1) + CMP C9H12N3O8P  (cytosol)

79. Phosphatidylserine decarboxylase (n-C18:1), EC 4.1.1.65
   H+ + Phosphatidylserine (dioctadec-11-enoyl, n-C18:1) → CO2 + Phosphatidylethanolamine (dioctadec-11-enoyl, n-C18:1)  (cytosol)

80. Glycerophosphodiester phosphodiesterase (Glycerophosphoinositol), EC 3.1.4.44
   Sn-Glycero-3-phospho-1-inositol + H2O → Glycerol 3-phosphate + Myo-Inositol + H+  (periplasm)

81. Lysophospholipase L1 (2-acylglycerophosphotidate, n-C18:0) (periplasm), EC 3.1.1.5
   1-octadecanoyl-sn-glycerol 3-phosphate + H2O → Glycerol 3-phosphate + Octadecanoate (n-C18:0) + H+  (periplasm)

82. Lysophospholipase L1 (2-acylglycerophosphoethanolamine, n-C16:0) (periplasm)
   1-Acyl-sn-glycero-3-phosphoethanolamine (n-C16:0) + H2O → Hexadecanoate (n-C16:0) + H+ + Sn-Glycero-3-phosphoethanolamine  (periplasm)

83. Glycerophosphodiester phosphodiesterase (Glycerophosphoethanolamine), EC 3.1.4.2, 3.1.4.46
   Sn-Glycero-3-phosphoethanolamine + H2O → Ethanolamine + Glycerol 3-phosphate + H+  (periplasm)

84. Lysophospholipase L1 (2-acylglycerophosphoethanolamine, n-C18:1) (periplasm)
   1-Acyl-sn-glycero-3-phosphoethanolamine (n-C18:1) + H2O → Octadecenoate (n-C18:1) + H+ + Sn-Glycero-3-phosphoethanolamine  (periplasm)

85. Lysophospholipase L2 (2-acylglycerophosphotidate, n-C14:0), EC 3.1.1.5
   2-tetradecanoyl-sn-glycerol 3-phosphate + H2O → 2 H+ + Tetradecanoate (n-C14:0) + Glycerol 3-phosphate  (cytosol)

86. 2-acyl-glycerophospho-ethanolamine acyltransferase (n-C14:0)
   2-Acyl-sn-glycero-3-phosphoethanolamine (n-C14:0) + ATP C10H12N5O13P3 + Tetradecanoate (n-C14:0) → Phosphatidylethanolamine (ditetradecanoyl, n-C14:0) + Diphosphate + AMP C10H12N5O7P  (cytosol)

87. 2-acyl-glycerophospho-glycerol acyltransferase (n-C14:0)
   2-Acyl-sn-glycero-3-phosphoglycerol (n-C14:0) + ATP C10H12N5O13P3 + Tetradecanoate (n-C14:0) → Diphosphate + AMP C10H12N5O7P + Phosphatidylglycerol (ditetradecanoyl, n-C14:0)  (cytosol)

88. Lysophospholipase L2 (2-acylglycerophosphotidate, n-C16:0), EC 3.1.1.5
   2-hexadecanoyl-sn-glycerol 3-phosphate + H2O → 2 H+ + Hexadecanoate (n-C16:0) + Glycerol 3-phosphate  (cytosol)

89. 2-acyl-glycerophospho-ethanolamine acyltransferase (n-C16:0), EC 2.3.1.40
   2-Acyl-sn-glycero-3-phosphoethanolamine (n-C16:0) + ATP C10H12N5O13P3 + Hexadecanoate (n-C16:0) → Phosphatidylethanolamine (dihexadecanoyl, n-C16:0) + Diphosphate + AMP C10H12N5O7P  (cytosol)

90. 2-acyl-glycerophospho-glycerol acyltransferase (n-C16:0)
   2-Acyl-sn-glycero-3-phosphoglycerol (n-C16:0) + ATP C10H12N5O13P3 + Hexadecanoate (n-C16:0) → Phosphatidylglycerol (dihexadecanoyl, n-C16:0) + Diphosphate + AMP C10H12N5O7P  (cytosol)

91. Lysophospholipase L2 (2-acylglycerophosphotidate, n-C18:0), EC 3.1.1.5
   2-octadecanoyl-sn-glycerol 3-phosphate + H2O → 2 H+ + Octadecanoate (n-C18:0) + Glycerol 3-phosphate  (cytosol)

92. 2-acyl-glycerophospho-ethanolamine acyltransferase (n-C18:0), EC 2.3.1.40
   2-Acyl-sn-glycero-3-phosphoethanolamine (n-C18:0) + ATP C10H12N5O13P3 + Octadecanoate (n-C18:0) → Phosphatidylethanolamine (dioctadecanoyl, n-C18:0) + Diphosphate + AMP C10H12N5O7P  (cytosol)

93. 2-acyl-glycerophospho-glycerol acyltransferase (n-C18:0)
   2-Acyl-sn-glycero-3-phosphoglycerol (n-C18:0) + ATP C10H12N5O13P3 + Octadecanoate (n-C18:0) → Phosphatidylglycerol (dioctadecanoyl, n-C18:0) + Diphosphate + AMP C10H12N5O7P  (cytosol)

94. Lysophospholipase L2 (acyltransferase, 2-acyl-glycerophosphoethanolamine, n-C18:0)
   2-Acyl-sn-glycero-3-phosphoethanolamine (n-C18:0) + Phosphatidylglycerol (dioctadecanoyl, n-C18:0) → Sn-Glycero-3-phosphoethanolamine + Acyl phosphatidylglycerol (n-C18:0)  (cytosol)

95. Lysophospholipase L2 (acyltransferase, 2-acyl-glycerophosphoglycerol, n-C18:0)
   2-Acyl-sn-glycero-3-phosphoglycerol (n-C18:0) + Phosphatidylglycerol (dioctadecanoyl, n-C18:0) → Glycerophosphoglycerol + Acyl phosphatidylglycerol (n-C18:0)  (cytosol)

96. Lysophospholipase L2 (2-acylglycerophosphoethanolamine, n-C12:0)
   2-Acyl-sn-glycero-3-phosphoethanolamine (n-C12:0) + H2O → Sn-Glycero-3-phosphoethanolamine + Dodecanoate (n-C12:0) + H+  (cytosol)

97. 2-acyl-glycerophospho-ethanolamine acyltransferase (n-C12:0)
   2-Acyl-sn-glycero-3-phosphoethanolamine (n-C12:0) + ATP C10H12N5O13P3 + Dodecanoate (n-C12:0) → Diphosphate + AMP C10H12N5O7P + Phosphatidylethanolamine (didodecanoyl, n-C12:0)  (cytosol)

98. 2-acyl-glycerophospho-glycerol acyltransferase (n-C12:0)
   2-Acyl-sn-glycero-3-phosphoglycerol (n-C12:0) + ATP C10H12N5O13P3 + Dodecanoate (n-C12:0) → Phosphatidylglycerol (didodecanoyl, n-C12:0) + Diphosphate + AMP C10H12N5O7P  (cytosol)

99. Lysophospholipase L2 (acyltransferase, 2-acyl-glycerophosphoethanolamine, n-C12:0)
   2-Acyl-sn-glycero-3-phosphoethanolamine (n-C12:0) + Phosphatidylglycerol (didodecanoyl, n-C12:0) → Sn-Glycero-3-phosphoethanolamine + Acyl phosphatidylglycerol (n-C12:0)  (cytosol)

100. Lysophospholipase L2 (2-acylglycerophosphoethanolamine, n-C14:0)
   2-Acyl-sn-glycero-3-phosphoethanolamine (n-C14:0) + H2O → Sn-Glycero-3-phosphoethanolamine + H+ + Tetradecanoate (n-C14:0)  (cytosol)

101. Lysophospholipase L2 (2-acylglycerophosphoethanolamine, n-C16:0), EC 3.1.1.5
   2-Acyl-sn-glycero-3-phosphoethanolamine (n-C16:0) + H2O → Sn-Glycero-3-phosphoethanolamine + H+ + Hexadecanoate (n-C16:0)  (cytosol)

102. Lysophospholipase L2 (2-acylglycerophosphoethanolamine, n-C18:1)
   2-Acyl-sn-glycero-3-phosphoethanolamine (n-C18:1) + H2O → Sn-Glycero-3-phosphoethanolamine + H+ + Octadecenoate (n-C18:1)  (cytosol)

103. 2-acyl-glycerophospho-ethanolamine acyltransferase (n-C18:1)
   2-Acyl-sn-glycero-3-phosphoethanolamine (n-C18:1) + ATP C10H12N5O13P3 + Octadecenoate (n-C18:1) → Phosphatidylethanolamine (dioctadec-11-enoyl, n-C18:1) + Diphosphate + AMP C10H12N5O7P  (cytosol)

104. 2-acyl-glycerophospho-glycerol acyltransferase (n-C18:1)
   2-Acyl-sn-glycero-3-phosphoglycerol (n-C18:1) + ATP C10H12N5O13P3 + Octadecenoate (n-C18:1) → Diphosphate + Phosphatidylglycerol (dioctadec-11-enoyl, n-C18:1) + AMP C10H12N5O7P  (cytosol)

105. Cyclopropane fatty acid synthase (Phosphatidylglycerol, n-C18:0), EC 2.1.1.79
   2 S-Adenosyl-L-methionine + Phosphatidylglycerol (dioctadec-11-enoyl, n-C18:1) → 2 H+ + Cyclopropane phosphatidylglycerol (dioctadec-11,12-cyclo-anoyl, n-C18:0 cyclo) + 2 S-Adenosyl-L-homocysteine  (cytosol)

106. Lysophospholipase L2 (acyltransferase, 2-acyl-glycerophosphoglycerol, n-C18:1)
   2-Acyl-sn-glycero-3-phosphoglycerol (n-C18:1) + Phosphatidylglycerol (dioctadec-11-enoyl, n-C18:1) → Glycerophosphoglycerol + Acyl phosphatidylglycerol (n-C18:1)  (cytosol)

107. Lysophospholipase L2 (2-acylglycerophosphoglycerol, n-C12:0)
   2-Acyl-sn-glycero-3-phosphoglycerol (n-C12:0) + H2O → Dodecanoate (n-C12:0) + H+ + Glycerophosphoglycerol  (cytosol)

108. Lysophospholipase L2 (2-acylglycerophosphoglycerol, n-C14:0)
   2-Acyl-sn-glycero-3-phosphoglycerol (n-C14:0) + H2O → H+ + Glycerophosphoglycerol + Tetradecanoate (n-C14:0)  (cytosol)

109. Lysophospholipase L2 (2-acylglycerophosphoglycerol, n-C16:1)
   2-Acyl-sn-glycero-3-phosphoglycerol (n-C16:1) + H2O → H+ + Hexadecenoate (n-C16:1) + Glycerophosphoglycerol  (cytosol)

110. 2-acyl-glycerophospho-ethanolamine acyltransferase (n-C16:1)
   2-Acyl-sn-glycero-3-phosphoethanolamine (n-C16:1) + ATP C10H12N5O13P3 + Hexadecenoate (n-C16:1) → Phosphatidylethanolamine (dihexadec-9enoyl, n-C16:1) + Diphosphate + AMP C10H12N5O7P  (cytosol)

111. 2-acyl-glycerophospho-glycerol acyltransferase (n-C16:1)
   2-Acyl-sn-glycero-3-phosphoglycerol (n-C16:1) + ATP C10H12N5O13P3 + Hexadecenoate (n-C16:1) → Diphosphate + AMP C10H12N5O7P + Phosphatidylglycerol (dihexadec-9-enoyl, n-C16:1)  (cytosol)

112. Cyclopropane fatty acid synthase (Phosphatidylglycerol, n-C16:0), EC 2.1.1.79
   2 S-Adenosyl-L-methionine + Phosphatidylglycerol (dihexadec-9-enoyl, n-C16:1) → 2 H+ + Cyclopropane phosphatidylglycerol (dihexadec-9,10-cyclo-anoyl, n-C16:0 cyclo) + 2 S-Adenosyl-L-homocysteine  (cytosol)

113. Lysophospholipase L2 (acyltransferase, 2-acyl-glycerophosphoethanolamine, n-C16:1)
   2-Acyl-sn-glycero-3-phosphoethanolamine (n-C16:1) + Phosphatidylglycerol (dihexadec-9-enoyl, n-C16:1) → Sn-Glycero-3-phosphoethanolamine + Acyl phosphatidylglycerol (n-C16:1)  (cytosol)

114. Lysophospholipase L2 (acyltransferase, 2-acyl-glycerophosphoglycerol, n-C16:1)
   2-Acyl-sn-glycero-3-phosphoglycerol (n-C16:1) + Phosphatidylglycerol (dihexadec-9-enoyl, n-C16:1) → Acyl phosphatidylglycerol (n-C16:1) + Glycerophosphoglycerol  (cytosol)

115. Lysophospholipase L2 (2-acylglycerophosphoglycerol, n-C18:0)
   2-Acyl-sn-glycero-3-phosphoglycerol (n-C18:0) + H2O → H+ + Octadecanoate (n-C18:0) + Glycerophosphoglycerol  (cytosol)

116. Lysophospholipase L2 (2-acylglycerophosphoglycerol, n-C18:1)
   2-Acyl-sn-glycero-3-phosphoglycerol (n-C18:1) + H2O → H+ + Glycerophosphoglycerol + Octadecenoate (n-C18:1)  (cytosol)

117. Phosphatidylglycerol phosphate phosphatase (periplasm, n-C14:0), EC 3.1.3.27
   H2O + Phosphatidylglycerophosphate (didodecanoyl, n-C12:0) → Phosphatidylglycerol (didodecanoyl, n-C12:0) + Phosphate  (periplasm)

118. Cardiolipin synthase (periplasmic, n-C12:0)
   2 Phosphatidylglycerol (didodecanoyl, n-C12:0) ⇌ Glycerol + Cardiolipin (tetradodecanoyl, n-C12:0)  (periplasm)

119. Cardiolipin hydrolase (periplasm, n-C12:0)
   Cardiolipin (tetradodecanoyl, n-C12:0) + H2O → Phosphatidylglycerol (didodecanoyl, n-C12:0) + 1,2-didodecanoyl-sn-glycerol 3-phosphate + H+  (periplasm)

120. Phosphatidate phosphatase (periplasmic, n-C12:0)
   H2O + 1,2-didodecanoyl-sn-glycerol 3-phosphate → 1,2-Diacyl-sn-glycerol (didodecanoyl, n-C12:0) + Phosphate  (periplasm)

121. Phospholipase A1 (phosphatidate, n-C12:0) (periplasm), EC 3.1.1.32
   H2O + 1,2-didodecanoyl-sn-glycerol 3-phosphate → Dodecanoate (n-C12:0) + 2-dodecanoyl-sn-glycerol 3-phosphate  (periplasm)

122. Phospholipase A2 (phosphatidate, n-C12:0) (periplasm), EC 3.1.1.4
   H2O + 1,2-didodecanoyl-sn-glycerol 3-phosphate → Dodecanoate (n-C12:0) + 1-dodecanoyl-sn-glycerol 3-phosphate + H+  (periplasm)

123. Lysophospholipase L1 (2-acylglycerophosphotidate, n-C12:0) (periplasm), EC 3.1.1.5
   1-dodecanoyl-sn-glycerol 3-phosphate + H2O → Glycerol 3-phosphate + Dodecanoate (n-C12:0) + H+  (periplasm)

124. Phospholipase A1 (phosphatidylglycerol, n-C12:0) (periplasm)
   H2O + Phosphatidylglycerol (didodecanoyl, n-C12:0) → Dodecanoate (n-C12:0) + H+ + 2-Acyl-sn-glycero-3-phosphoglycerol (n-C12:0)  (periplasm)

125. Phospholipase A2 (phosphatidylglycerol, n-C12:0) (periplasm)
   H2O + Phosphatidylglycerol (didodecanoyl, n-C12:0) → 1-Acyl-sn-glycero-3-phosphoglycerol (n-C12:0) + Dodecanoate (n-C12:0) + H+  (periplasm)

126. Lysophospholipase L1 (2-acylglycerophosphoglycerol, n-C12:0) (periplasm)
   1-Acyl-sn-glycero-3-phosphoglycerol (n-C12:0) + H2O → Dodecanoate (n-C12:0) + H+ + Glycerophosphoglycerol  (periplasm)

127. Cardiolipin synthase (periplasmic, n-C14:1)
   2 Phosphatidylglycerol (ditetradec-7-enoyl, n-C14:1) ⇌ Cardiolipin (tetratetradec-7-enoyl, n-C14:1) + Glycerol  (periplasm)

128. Cardiolipin hydrolase (periplasm, n-C14:1)
   Cardiolipin (tetratetradec-7-enoyl, n-C14:1) + H2O → Phosphatidylglycerol (ditetradec-7-enoyl, n-C14:1) + 1,2-ditetradec-7-enoyl-sn-glycerol 3-phosphate + H+  (periplasm)

129. Phosphatidate phosphatase (periplasmic, n-C14:1)
   H2O + 1,2-ditetradec-7-enoyl-sn-glycerol 3-phosphate → Phosphate + 1,2-Diacyl-sn-glycerol (ditetradec-7-enoyl, n-C14:1)  (periplasm)

130. Phospholipase A2 (phosphatidate, n-C14:1) (periplasm), EC 3.1.1.4
   H2O + 1,2-ditetradec-7-enoyl-sn-glycerol 3-phosphate → Tetradecenoate (n-C14:1) + 1-tetradec-7-enoyl-sn-glycerol 3-phosphate + H+  (periplasm)

131. Lysophospholipase L1 (2-acylglycerophosphotidate, n-C14:1) (periplasm), EC 3.1.1.5
   1-tetradec-7-enoyl-sn-glycerol 3-phosphate + H2O → Glycerol 3-phosphate + Tetradecenoate (n-C14:1) + H+  (periplasm)

132. Phospholipase A2 (phosphatidylglycerol, n-C14:1) (periplasm)
   H2O + Phosphatidylglycerol (ditetradec-7-enoyl, n-C14:1) → 1-Acyl-sn-glycero-3-phosphoglycerol (n-C14:1) + Tetradecenoate (n-C14:1) + H+  (periplasm)

133. Lysophospholipase L1 (2-acylglycerophosphoglycerol, n-C14:1) (periplasm)
   1-Acyl-sn-glycero-3-phosphoglycerol (n-C14:1) + H2O → Tetradecenoate (n-C14:1) + H+ + Glycerophosphoglycerol  (periplasm)

134. Cardiolipin synthase (periplasmic, n-C16:1)
   2 Phosphatidylglycerol (dihexadec-9-enoyl, n-C16:1) ⇌ Cardiolipin (tetrahexadec-9-enoyl, n-C16:1) + Glycerol  (periplasm)

135. Cardiolipin hydrolase (periplasm, n-C16:1)
   Cardiolipin (tetrahexadec-9-enoyl, n-C16:1) + H2O → Phosphatidylglycerol (dihexadec-9-enoyl, n-C16:1) + 1,2-dihexadec-9-enoyl-sn-glycerol 3-phosphate + H+  (periplasm)

136. Phospholipase A1 (phosphatidate, n-C16:1) (periplasm)
   H2O + 1,2-dihexadec-9-enoyl-sn-glycerol 3-phosphate → Hexadecenoate (n-C16:1) + 2-hexadec-9-enoyl-sn-glycerol 3-phosphate  (periplasm)

137. Phospholipase A2 (phosphatidate, n-C16:1) (periplasm)
   H2O + 1,2-dihexadec-9-enoyl-sn-glycerol 3-phosphate → 1-hexadec-9-enoyl-sn-glycerol 3-phosphate + Hexadecenoate (n-C16:1) + H+  (periplasm)

138. Phospholipase A1 (phosphatidylglycerol, n-C16:1) (periplasm)
   H2O + Phosphatidylglycerol (dihexadec-9-enoyl, n-C16:1) → 2-Acyl-sn-glycero-3-phosphoglycerol (n-C16:1) + Hexadecenoate (n-C16:1) + H+  (periplasm)

139. Phospholipase A2 (phosphatidylglycerol, n-C16:1) (periplasm)
   H2O + Phosphatidylglycerol (dihexadec-9-enoyl, n-C16:1) → 1-Acyl-sn-glycero-3-phosphoglycerol (n-C16:1) + Hexadecenoate (n-C16:1) + H+  (periplasm)

140. Cardiolipin synthase (periplasmic, n-C18:0)
   2 Phosphatidylglycerol (dioctadecanoyl, n-C18:0) ⇌ Glycerol + Cardiolipin (tetraoctadecanoyl, n-C18:0)  (periplasm)

141. Cardiolipin hydrolase (periplasm, n-C18:0)
   Cardiolipin (tetraoctadecanoyl, n-C18:0) + H2O → Phosphatidylglycerol (dioctadecanoyl, n-C18:0) + 1,2-dioctadecanoyl-sn-glycerol 3-phosphate + H+  (periplasm)

142. Phospholipase A1 (phosphatidate, n-C18:0) (periplasm), EC 3.1.1.32
   H2O + 1,2-dioctadecanoyl-sn-glycerol 3-phosphate → 2-octadecanoyl-sn-glycerol 3-phosphate + Octadecanoate (n-C18:0)  (periplasm)

143. Phospholipase A1 (phosphatidylglycerol, n-C18:0) (periplasm)
   H2O + Phosphatidylglycerol (dioctadecanoyl, n-C18:0) → 2-Acyl-sn-glycero-3-phosphoglycerol (n-C18:0) + Octadecanoate (n-C18:0) + H+  (periplasm)

144. Phospholipase A2 (phosphatidylglycerol, n-C18:0) (periplasm)
   H2O + Phosphatidylglycerol (dioctadecanoyl, n-C18:0) → 1-Acyl-sn-glycero-3-phosphoglycerol (n-C18:0) + Octadecanoate (n-C18:0) + H+  (periplasm)

145. Lysophospholipase L1 (2-acylglycerophosphoglycerol, n-C18:0) (periplasm)
   1-Acyl-sn-glycero-3-phosphoglycerol (n-C18:0) + H2O → Octadecanoate (n-C18:0) + H+ + Glycerophosphoglycerol  (periplasm)

146. Phosphatidylglycerol phosphate phosphatase (periplasm, n-C14:0)
   H2O + Phosphatidylglycerophosphate (ditetradecanoyl, n-C14:0) → Phosphatidylglycerol (ditetradecanoyl, n-C14:0) + Phosphate  (periplasm)

147. Phosphatidylglycerol phosphate phosphatase (periplasm, n-C14:1)
   H2O + Phosphatidylglycerophosphate (ditetradec-7-enoyl, n-C14:1) → Phosphatidylglycerol (ditetradec-7-enoyl, n-C14:1) + Phosphate  (periplasm)

148. Phosphatidylglycerol phosphate phosphatase (periplasm, n-C16:0), EC 3.1.3.27
   H2O + Phosphatidylglycerophosphate (dihexadecanoyl, n-C16:0) → Phosphate + Phosphatidylglycerol (dihexadecanoyl, n-C16:0)  (periplasm)

149. Phosphatidylglycerol phosphate phosphatase (periplasm, n-C16:1), EC 3.1.3.27
   H2O + Phosphatidylglycerophosphate (dihexadec-9-enoyl, n-C16:1) → Phosphatidylglycerol (dihexadec-9-enoyl, n-C16:1) + Phosphate  (periplasm)

150. Phosphatidylglycerol phosphate phosphatase (n-C18:0), EC 3.1.3.27
   H2O + Phosphatidylglycerophosphate (dioctadecanoyl, n-C18:0) → Phosphatidylglycerol (dioctadecanoyl, n-C18:0) + Phosphate  (cytosol)

151. Phosphatidylglycerol phosphate phosphatase (periplasm, n-C18:0), EC 3.1.3.27
   H2O + Phosphatidylglycerophosphate (dioctadecanoyl, n-C18:0) → Phosphate + Phosphatidylglycerol (dioctadecanoyl, n-C18:0)  (periplasm)

152. Phospholipase A1 (phosphatidylethanolamine, n-C14:0) (periplasm)
   H2O + Phosphatidylethanolamine (ditetradecanoyl, n-C14:0) → Tetradecanoate (n-C14:0) + 2-Acyl-sn-glycero-3-phosphoethanolamine (n-C14:0) + H+  (periplasm)

153. Phospholipase A1 (phosphatidylethanolamine, n-C14:1) (periplasm)
   H2O + Phosphatidylethanolamine (ditetradec-7-enoyl, n-C14:1) → Tetradecenoate (n-C14:1) + 2-Acyl-sn-glycero-3-phosphoethanolamine (n-C14:1) + H+  (periplasm)

154. Phospholipase A1 (phosphatidylethanolamine, n-C16:0) (periplasm), EC 3.1.1.32
   H2O + Phosphatidylethanolamine (dihexadecanoyl, n-C16:0) → 2-Acyl-sn-glycero-3-phosphoethanolamine (n-C16:0) + Hexadecanoate (n-C16:0) + H+  (periplasm)

155. Phospholipase A1 (phosphatidylethanolamine, n-C16:1) (periplasm)
   H2O + Phosphatidylethanolamine (dihexadec-9enoyl, n-C16:1) → 2-Acyl-sn-glycero-3-phosphoethanolamine (n-C16:1) + Hexadecenoate (n-C16:1) + H+  (periplasm)

156. Phospholipase A1 (phosphatidylethanolamine, n-C18:0) (periplasm), EC 3.1.1.32
   H2O + Phosphatidylethanolamine (dioctadecanoyl, n-C18:0) → 2-Acyl-sn-glycero-3-phosphoethanolamine (n-C18:0) + Octadecanoate (n-C18:0) + H+  (periplasm)

157. Phospholipase A1 (phosphatidylethanolamine, n-C18:1) (periplasm)
   H2O + Phosphatidylethanolamine (dioctadec-11-enoyl, n-C18:1) → Octadecenoate (n-C18:1) + 2-Acyl-sn-glycero-3-phosphoethanolamine (n-C18:1) + H+  (periplasm)

158. Phospholipase A2 (phosphatidylethanolamine, n-C12:0) (periplasm)
   H2O + Phosphatidylethanolamine (didodecanoyl, n-C12:0) → Dodecanoate (n-C12:0) + 1-Acyl-sn-glycero-3-phosphoethanolamine (n-C12:0) + H+  (periplasm)

159. Lysophospholipase L1 (2-acylglycerophosphoethanolamine, n-C12:0) (periplasm)
   1-Acyl-sn-glycero-3-phosphoethanolamine (n-C12:0) + H2O → Dodecanoate (n-C12:0) + H+ + Sn-Glycero-3-phosphoethanolamine  (periplasm)

160. Phospholipase A2 (phosphatidylethanolamine, n-C14:0) (periplasm)
   H2O + Phosphatidylethanolamine (ditetradecanoyl, n-C14:0) → Tetradecanoate (n-C14:0) + 1-Acyl-sn-glycero-3-phosphoethanolamine (n-C14:0) + H+  (periplasm)

161. Phospholipase A2 (phosphatidylethanolamine, n-C14:1) (periplasm)
   H2O + Phosphatidylethanolamine (ditetradec-7-enoyl, n-C14:1) → 1-Acyl-sn-glycero-3-phosphoethanolamine (n-C14:1) + Tetradecenoate (n-C14:1) + H+  (periplasm)

162. Phospholipase A2 (phosphatidylethanolamine, n-C16:1) (periplasm)
   H2O + Phosphatidylethanolamine (dihexadec-9enoyl, n-C16:1) → 1-Acyl-sn-glycero-3-phosphoethanolamine (n-C16:1) + Hexadecenoate (n-C16:1) + H+  (periplasm)

163. Lysophospholipase L1 (2-acylglycerophosphoethanolamine, n-C16:1) (periplasm)
   1-Acyl-sn-glycero-3-phosphoethanolamine (n-C16:1) + H2O → Hexadecenoate (n-C16:1) + H+ + Sn-Glycero-3-phosphoethanolamine  (periplasm)

164. Phospholipase A2 (phosphatidylethanolamine, n-C18:0) (periplasm)
   H2O + Phosphatidylethanolamine (dioctadecanoyl, n-C18:0) → 1-Acyl-sn-glycero-3-phosphoethanolamine (n-C18:0) + Octadecanoate (n-C18:0) + H+  (periplasm)

165. CDP-Diacylglycerol pyrophostatase (n-C14:0), EC 3.6.1.26
   CDP-1,2-ditetradecanoylglycerol + H2O → 1,2-ditetradecanoyl-sn-glycerol 3-phosphate + 2 H+ + CMP C9H12N3O8P  (cytosol)

166. CDP-diacylglycerol synthetase (n-C14:0), EC 2.7.7.41
   CTP C9H12N3O14P3 + H+ + 1,2-ditetradecanoyl-sn-glycerol 3-phosphate → CDP-1,2-ditetradecanoylglycerol + Diphosphate  (cytosol)

167. Phosphatidate phosphatase (n-C14:0)
   H2O + 1,2-ditetradecanoyl-sn-glycerol 3-phosphate → 1,2-Diacyl-sn-glycerol (ditetradecanoyl, n-C14:0) + Phosphate  (cytosol)